Cardiolipin Biosynthesis CL(a-13:0/i-12:0/a-21:0/a-21:0) (SMP0045333, PW046239)

Organism: Homo sapiens
Category: Disease

Summary:
Cardiolipin (CL) is an important component of the inner mitochondrial membrane where it constitutes about 20% of the total lipid composition. It is essential for the optimal function of numerous enzymes that are involved in mitochondrial energy metabolism. (Wikipedia) Cardiolipin biosynthesis occurs mainly in the mitochondria, but there also exists an alternative synthesis route for CDP-diacylglycerol that takes place in the endoplasmic reticulum. This second route may supplement this pathway. All membrane-localized enzymes are coloured dark green in the image. First, dihydroxyacetone phosphate (or glycerone phosphate) from glycolysis is used by the cytosolic enzyme glycerol-3-phosphate dehydrogenase [NAD(+)] to synthesize sn-glycerol 3-phosphate. Second, the mitochondrial outer membrane enzyme glycerol-3-phosphate acyltransferase esterifies an acyl-group to the sn-1 position of sn-glycerol 3-phosphate to form 1-acyl-sn-glycerol 3-phosphate (lysophosphatidic acid or LPA). Third, the enzyme 1-acyl-sn-glycerol-3-phosphate acyltransferase converts LPA into phosphatidic acid (PA or 1,2-diacyl-sn-glycerol 3-phosphate) by esterifying an acyl-group to the sn-2 position of the glycerol backbone. PA is then transferred to the inner mitochondrial membrane to continue cardiolipin synthesis. Fourth, magnesium-dependent phosphatidate cytidylyltransferase catalyzes the conversion of PA into CDP-diacylglycerol. Fifth, CDP-diacylglycerol--glycerol-3-phosphate 3-phosphatidyltransferase synthesizes phosphatidylglycerophosphate (PGP). Sixth, phosphatidylglycerophosphatase and protein-tyrosine phosphatase dephosphorylates PGP to form phosphatidylglycerol (PG). Last, cardiolipin synthase catalyzes the synthesis of cardiolipin by transferring a phosphatidyl group from a second CDP-diacylglycerol to PG. It requires a divalent metal cation cofactor. Newly synthesized cardiolipins undergo remodeling, a process carried out by the enzyme tafazzin. A mutated tafazzin gene disrupts this post-synthetic remodeling and causes Barth syndrome (BTHS), an X-linked human disease (PMID: 16973164). BTHS patients seem to lack acyl specificity and consequently, many potential cardiolipin species can exist (PMID: 16226238).

Reactions:
1. NADH + Dihydroxyacetone phosphate + Hydrogen Ion => NAD + Glycerol 3-phosphate; enzyme: Glycerol-3-phosphate dehydrogenase [NAD(+)], cytoplasmic (GPD1)
2. Anteisotridecanoyl-CoA + Glycerol 3-phosphate => Coenzyme A + LPA(a-13:0/0:0); enzyme: Glycerol-3-phosphate acyltransferase 1, mitochondrial (GPAM)
3. Isododecanoyl-CoA + LPA(a-13:0/0:0) => Coenzyme A + PA(a-13:0/i-12:0); enzyme: 1-acyl-sn-glycerol-3-phosphate acyltransferase epsilon (AGPAT5)
4. PA(a-13:0/i-12:0) + Cytidine triphosphate => CDP-DG(a-13:0/i-12:0) + Pyrophosphate; enzyme: Phosphatidate cytidylyltransferase 2 (CDS2); EC 2.7.7.41
5. CDP-DG(a-13:0/i-12:0) + Glycerol 3-phosphate => Cytidine monophosphate + PGP(a-13:0/i-12:0); enzyme: CDP-diacylglycerol--glycerol-3-phosphate 3-phosphatidyltransferase, mitochondrial (PGS1); EC 2.7.8.5
6. Water + PGP(a-13:0/i-12:0) => PG(a-13:0/i-12:0) + Phosphate; enzyme: Phosphatidylglycerophosphatase and protein-tyrosine phosphatase 1 (PTPMT1)
7. CDP-DG(a-21:0/a-21:0) + PG(a-13:0/i-12:0) => Cytidine monophosphate + CL(a-13:0/i-12:0/a-21:0/a-21:0); enzyme: Cardiolipin synthase (CRLS1)

Linked pathways:
Glycolysis via Dihydroxyacetone phosphate

Proteins:
Phosphatidate cytidylyltransferase 2 (CDS2, O95674); Cardiolipin synthase (CRLS1, Q9UJA2); CDP-diacylglycerol--glycerol-3-phosphate 3-phosphatidyltransferase, mitochondrial (PGS1, Q32NB8); Glycerol-3-phosphate acyltransferase 1, mitochondrial (GPAM, Q9HCL2); Glycerol-3-phosphate dehydrogenase [NAD(+)], cytoplasmic (GPD1, P21695); Phosphatidylglycerophosphatase and protein-tyrosine phosphatase 1 (PTPMT1, Q8WUK0); 1-acyl-sn-glycerol-3-phosphate acyltransferase epsilon (AGPAT5, Q9NUQ2)

Metabolites:
Anteisotridecanoyl-CoA; CDP-DG(a-13:0/i-12:0); CDP-DG(a-21:0/a-21:0); CL(a-13:0/i-12:0/a-21:0/a-21:0); Coenzyme A; Cytidine monophosphate; Cytidine triphosphate; Dihydroxyacetone phosphate; Glycerol 3-phosphate; Hydrogen Ion; Isododecanoyl-CoA; LPA(a-13:0/0:0); NAD; NADH; PA(a-13:0/i-12:0); PG(a-13:0/i-12:0); PGP(a-13:0/i-12:0); Phosphate; Pyrophosphate; Water

References:
PMID 16678169, PMID 21173190, PMID 22409430, PMID 18238778, PMID 16460752, PMID 24549054, PMID 7772607, PMID 14702039, PMID 17974005